Butanoate metabolism in Oligella urethralis DSM 7531
Subsystem of EMBL GEMs Oligella urethralis DSM 7531, a genome-scale metabolic model of Oligella urethralis DSM 7531. It holds 5 reactions and 4 genes.
The model file names no subsystems; reactions are grouped by the subsystem or pathway that their identifiers have in BiGG, VMH, KEGG or MetaCyc, so a group may be only a fragment of its pathway.

1. Acetoin dehydrogenase, EC 1.1.1.303
   NAD+ + R Acetoin -> H+ + NADH + Diacetyl  (cytosol)
   Genes: DYH35_RS02400

2. Acetoin dehydrogenase
   NADP+ + R Acetoin -> H+ + NADPH + Diacetyl  (cytosol)
   Genes: DYH35_RS02400

3. Butyrate kinase, EC 2.7.2.7
   ATP + Butyrate (n-C4:0) -> ADP + Butanoyl phosphate  (cytosol)

4. Phosphate butyryltransferase, EC 2.3.1.19
   Butanoyl-CoA + Phosphate <-> CoA + Butanoyl phosphate  (cytosol)
   Genes: pta or DYH35_RS11020

5. HCO3 equilibration reaction, EC 4.2.1.1
   CO2 + H2O <-> H+ + Bicarbonate  (cytosol)
   Genes: DYH35_RS07160 (can also be spontaneous)